De Novo Triacylglycerol Biosynthesis TG(a-21:0/a-25:0/a-25:0) (SMP0106868, PW107909)

Organism: Rattus norvegicus
Category: Metabolic

Summary:
A triglyceride (TG, triacylglycerol, TAG, or triacylglyceride) is an ester derived from glycerol and three fatty acids. Triglycerides are the main constituents of body fat in humans and other animals, as well as vegetable fat. They are also present in the blood to enable the bidirectional transference of adipose fat and blood glucose from the liver, and are a major component of human skin oils (Wikipedia). De novo biosynthesis of triglycerides is also known as the phosphatidic acid pathway, and it is mainly associated with the liver and adipose tissue. All membrane-localized enzymes are coloured dark green in the image. First, dihydroxyacetone phosphate (or glycerone phosphate) from glycolysis is used by the cytosolic enzyme glycerol-3-phosphate dehydrogenase [NAD(+)] to synthesize sn-glycerol 3-phosphate. Second, the mitochondrial outer membrane enzyme glycerol-3-phosphate acyltransferase esterifies an acyl-group to the sn-1 position of sn-glycerol 3-phosphate to form 1-acyl-sn-glycerol 3-phosphate (lysophosphatidic acid or LPA). The next three steps are localized to the endoplasmic reticulum membrane. The enzyme 1-acyl-sn-glycerol-3-phosphate acyltransferase converts LPA into phosphatidic acid (1,2-diacyl-sn-glycerol 3-phosphate) by esterifying an acyl-group to the sn-2 position of the glycerol backbone. Next, magnesium-dependent phosphatidate phosphatase catalyzes the conversion of phosphatidic acid into diacylglycerol. Last, the enzyme diacylglycerol O-acyltransferase synthesizes triacylglycerol from diacylglycerol and a fatty acyl-CoA.

Reactions:
1. NADH + Dihydroxyacetone phosphate + Hydrogen Ion => NAD + Glycerol 3-phosphate; catalysed by Glycerol-3-phosphate dehydrogenase [NAD(+)], cytoplasmic (Gpd1l)
2. Anteisoheneicosanoyl-CoA + Glycerol 3-phosphate => Coenzyme A + LPA(a-21:0/0:0); catalysed by Glycerol-3-phosphate acyltransferase 2, mitochondrial (Gpat2)
3. Transport: LPA(a-21:0/0:0) [Mitochondrial Outer Membrane] => LPA(a-21:0/0:0) [Endoplasmic Reticulum Membrane]
4. Anteisopentacosanoyl-CoA + LPA(a-21:0/0:0) => Coenzyme A + PA(a-21:0/a-25:0); catalysed by 1-acylglycerol-3-phosphate O-acyltransferase 1
5. Water + PA(a-21:0/a-25:0) => DG(a-21:0/a-25:0/0:0) + Phosphate; catalysed by Lipin 2
6. DG(a-21:0/a-25:0/0:0) + Anteisopentacosanoyl-CoA => Coenzyme A + TG(a-21:0/a-25:0/a-25:0); catalysed by Diacylglycerol O-acyltransferase (Dgat1)

Linked pathways:
Glycolysis via Dihydroxyacetone phosphate

Proteins:
Glycerol-3-phosphate dehydrogenase [NAD(+)] (Gpd1l, D3ZAP9); Glycerol-3-phosphate acyltransferase 2, mitochondrial (Gpat2, D3ZI76); 1-acylglycerol-3-phosphate O-acyltransferase 1; Lipin 2; Diacylglycerol O-acyltransferase 1 (Dgat1, Q9ERM3)

Metabolites:
Anteisoheneicosanoyl-CoA; Anteisopentacosanoyl-CoA; Coenzyme A; DG(a-21:0/a-25:0/0:0); Dihydroxyacetone phosphate; Glycerol 3-phosphate; Hydrogen Ion; LPA(a-21:0/0:0); NAD; NADH; PA(a-21:0/a-25:0); Phosphate; TG(a-21:0/a-25:0/a-25:0); Water